Folate Metabolism in an organism or community that the file does not name
Subsystem of SRR9274596.asm1 (Gibbons-Lab/2021_microbiome_course_data), a genome-scale metabolic model of an organism or community that the file does not name. It holds 19 reactions and 21 genes.
The model file names no subsystems; reactions are grouped by the subsystem or pathway that their identifiers have in BiGG, VMH, KEGG or MetaCyc, so a group may be only a fragment of its pathway.

reaction | equation | compartment | EC | gene rule | PMID
Alkaline phosphatase  Dihydroneopterin | 2-Amino-4-hydroxy-6-(erythro-1,2,3-trihydroxypropyl)dihydropteridine triphosphate + 3 H2O → Dihydroneopterin + 2 H+ + 3 Phosphate | cytosol | 3.1.3.1 | k141_204_29 | -
Folate reductase | Folate + NADPH + H+ → 7,8-Dihydrofolate + NADP+ | cytosol | 1.5.1.3 | k141_400_47 | -
Formimidoyltransferase cyclodeaminase reversible | 5-Formiminotetrahydrofolate + 2 H+ → 5,10-Methenyltetrahydrofolate + Ammonium | cytosol | 4.3.1.4 | k141_313_100 or k141_313_97 | -
Methenyltetrahydrofolate cyclohydrolase | H2O + 5,10-Methenyltetrahydrofolate ⇌ 10-Formyltetrahydrofolate + H+ | cytosol | 1.5.1.15, 3.5.4.9 | k141_313_100 or k141_409_81 or k141_87_60 | -
Formyltetrahydrofolate deformylase | 10-Formyltetrahydrofolate + H2O → Formate + H+ + 5,6,7,8-Tetrahydrofolate | cytosol | 3.5.1.10 | k141_156_8 | -
Formate-tetrahydrofolate ligase | ATP + Formate + 5,6,7,8-Tetrahydrofolate → 10-Formyltetrahydrofolate + ADP + Phosphate | cytosol | 6.3.4.3 | k141_409_81 or k141_87_60 | -
Glycine Cleavage System | Glycine + NAD+ + 5,6,7,8-Tetrahydrofolate → CO2 + 5,10-Methylenetetrahydrofolate + NADH + Ammonium | cytosol | 1.4.4.2, 1.8.1.4, 2.1.2.10 | k141_393_18 or (k141_137_17 and k141_393_18 and k141_437_31 and k141_87_64) | -
Methylenetetrahydrofolate dehydrogenase (NADP) | 5,10-Methylenetetrahydrofolate + NADP+ ⇌ 5,10-Methenyltetrahydrofolate + NADPH | cytosol | 1.5.1.5 | k141_409_81 or k141_87_60 | -
Methenyltetrahydrofolate cyclohydrolase | H2O + 5,10-Methenyltetrahydrofolate → 10-Formyltetrahydrofolate + H+ | cytosol | 1.5.1.15, 3.5.4.9 | k141_409_81 | -
Tetrahydrofolate aminomethyltransferase | H2O + 5,10-Methenyltetrahydrofolate → 5-Formyltetrahydrofolate + H+ | cytosol | 2.1.2.10 | k141_343_76 | -
Aminomethyltransferase | 5-Formyltetrahydrofolate + H+ → H2O + 5,10-Methenyltetrahydrofolate | cytosol | 2.1.2.10 | k141_137_17 | -
5 formethyltetrahydrofolate cyclo ligase | 5-Formyltetrahydrofolate + ATP → ADP + 5,10-Methenyltetrahydrofolate + Phosphate | cytosol | 6.3.3.2 | k141_218_13 | -
5-Formyltetrahydrofolate | 5-Formyltetrahydrofolate + L-Glutamate → N-Formyl-L-glutamate + 5,6,7,8-Tetrahydrofolate | cytosol | 2.1.2.5 | k141_313_97 | -
Methylenetetrahydrofolate dehydrogenase  NAD | 5,10-Methylenetetrahydrofolate + NAD+ → 5,10-Methenyltetrahydrofolate + NADH | cytosol | 1.5.1.15 | k141_409_81 | -
5,10-methylenetetrahydrofolate reductase (NADH) | 2 H+ + 5,10-Methylenetetrahydrofolate + NADH → 5-Methyltetrahydrofolate + NAD+ | cytosol | 1.5.1.20 | k141_239_10 | -
5 10 methylenetetrahydrofolatereductase  NADPH | 2 H+ + 5,10-Methylenetetrahydrofolate + NADPH → 5-Methyltetrahydrofolate + NADP+ | cytosol | 1.5.1.20 | k141_483_7 or k141_57_72 | -
Glycolaldehyde dehydrogenase | Glycolaldehyde + H2O + NAD+ → Glycolate + 2 H+ + NADH | cytosol | 1.2.1.21 | k141_429_31 or k141_486_27 | -
2-amino-4-hydroxy-6-hydroxymethyldihydropteridine diphosphokinase | 2 Amino 4 hydroxy 6 hydroxymethyl 7 8 dihydropteridine + ATP → 2 Amino 4 hydroxy 6 hydroxymethyl 7 8 dihydropteridine diphosphate + AMP + H+ | cytosol | - | k141_403_7 or k141_43_7 or k141_84_14 | -
Dihydropteroate synthase | 2 Amino 4 hydroxy 6 hydroxymethyl 7 8 dihydropteridine diphosphate + 4-Aminobenzoate → Dihydropteroate + Diphosphate | cytosol | 2.5.1.15 | k141_84_14 | -